One subsystem of AGORA 1.03 Peptostreptococcus anaerobius DSM 2949, a genome-scale metabolic model of Peptostreptococcus anaerobius DSM 2949: 18 reactions and 4 genes.

1. Hydrolysis of L-alanyl-L-aspartate
   L-alanyl-L-aspartate + H2O <=> L-alanine + L-aspartate(1-)  (cytosol)
   Genes: g.29656.CDS.482 or g.29656.CDS.1156 or (g.29656.CDS.1421 or g.29656.CDS.1440)

2. Hydrolysis of L-alanyl-L-glutamine
   L-alanyl-L-glutamine + H2O <=> L-alanine + L-glutamine  (cytosol)
   Genes: g.29656.CDS.482 or g.29656.CDS.1156 or (g.29656.CDS.1421 or g.29656.CDS.1440)

3. Hydrolysis of L-alanyl-L-glutamate
   L-alanyl-L-glutamate + H2O <=> L-alanine + L-glutamate(1-)  (cytosol)
   Genes: g.29656.CDS.482 or g.29656.CDS.1156 or (g.29656.CDS.1440 or g.29656.CDS.1421)

4. Hydrolysis of L-alanylglycine
   L-alanylglycine + H2O <=> L-alanine + Glycine  (cytosol)
   Genes: g.29656.CDS.482 or g.29656.CDS.1156 or (g.29656.CDS.1440 or g.29656.CDS.1421)

5. Hydrolysis of L-alanyl-L-histidine
   L-alanyl-L-histidine + H2O <=> L-alanine + L-histidine  (cytosol)
   Genes: g.29656.CDS.482 or g.29656.CDS.1156 or (g.29656.CDS.1440 or g.29656.CDS.1421)

6. Hydrolysis of L-alanyl-L-leucine
   L-alanyl-L-leucine + H2O <=> L-alanine + L-leucine  (cytosol)
   Genes: g.29656.CDS.482 or g.29656.CDS.1156 or (g.29656.CDS.1440 or g.29656.CDS.1421)

7. Hydrolysis of L-alanyl-L-threonine
   L-alanyl-L-threonine + H2O <=> L-alanine + L-threonine  (cytosol)
   Genes: g.29656.CDS.482 or g.29656.CDS.1156 or (g.29656.CDS.1440 or g.29656.CDS.1421)

8. Hydrolysis of L-methionyl-L-alanine
   H2O + L-methionyl-L-alanine <=> L-alanine + L-methionine  (cytosol)
   Genes: g.29656.CDS.482 or g.29656.CDS.1156 or (g.29656.CDS.1440 or g.29656.CDS.1421)

9. Hydrolysis of Glycyl-L-methionine
   Glycyl-L-methionine + H2O <=> Glycine + L-methionine  (cytosol)
   Genes: g.29656.CDS.482 or g.29656.CDS.1156 or (g.29656.CDS.1421 or g.29656.CDS.1440)

10. Hydrolysis of Glycyl-L-asparagine
   Glycyl-L-asparagine + H2O <=> L-asparagine + Glycine  (cytosol)
   Genes: g.29656.CDS.482 or g.29656.CDS.1156 or (g.29656.CDS.1440 or g.29656.CDS.1421)

11. Hydrolysis of Glycyl-L-aspartate
   Glycyl-L-aspartate + H2O <=> L-aspartate(1-) + Glycine  (cytosol)
   Genes: g.29656.CDS.482 or g.29656.CDS.1156 or (g.29656.CDS.1440 or g.29656.CDS.1421)

12. Hydrolysis of Glycyl-L-glutamine
   Glycyl-L-glutamine + H2O <=> L-glutamine + Glycine  (cytosol)
   Genes: g.29656.CDS.482 or g.29656.CDS.1156 or (g.29656.CDS.1440 or g.29656.CDS.1421)

13. Hydrolysis of Glycyl-L-glutamate
   Glycyl-L-glutamate + H2O <=> L-glutamate(1-) + Glycine  (cytosol)
   Genes: g.29656.CDS.482 or g.29656.CDS.1156 or (g.29656.CDS.1421 or g.29656.CDS.1440)

14. Hydrolysis of Glycylleucine, EC 3.4.11.2
   Glycylleucine + H2O <=> Glycine + L-leucine  (cytosol)
   Genes: g.29656.CDS.482 or g.29656.CDS.1156 or (g.29656.CDS.1421 or g.29656.CDS.1440)

15. Hydrolysis of Glycylphenylalanine, EC 3.4.11.2, 3.4.13
   Glycylphenylalanine + H2O <=> Glycine + L-phenylalanine  (cytosol)
   Genes: g.29656.CDS.482 or g.29656.CDS.1156 or (g.29656.CDS.1421 or g.29656.CDS.1440)

16. Hydrolysis of Prolylglycine, EC 3.4.13.18
   Glycylproline + H2O <=> Glycine + L-proline  (cytosol)
   Genes: g.29656.CDS.482 or g.29656.CDS.1156 or (g.29656.CDS.1421 or g.29656.CDS.1440)

17. Hydrolysis of Glycyl-L-tyrosine
   Glycyl-L-tyrosine + H2O <=> Glycine + L-tyrosine  (cytosol)
   Genes: g.29656.CDS.482 or g.29656.CDS.1156 or (g.29656.CDS.1421 or g.29656.CDS.1440)

18. Gly-Cys aminopeptidase
   Gly-Cys + H2O => L-cysteine + Glycine  (cytosol)
   Genes: g.29656.CDS.482 or g.29656.CDS.1156 or (g.29656.CDS.1421 or g.29656.CDS.1440)

Genes: g.29656.CDS.482, g.29656.CDS.1156, g.29656.CDS.1421, g.29656.CDS.1440

Subsystem: Peptide metabolism